EMBL GEMs Blautia obeum ATCC 29174: Transport
Organism: Blautia obeum ATCC 29174
70 reactions and 75 genes.
The model file names no subsystems; reactions are grouped by the subsystem or pathway that their identifiers have in BiGG, VMH, KEGG or MetaCyc, so a group may be only a fragment of its pathway.

1. 5 Methylthio D ribose transport inout via proton symport (5MTRt2)
   5-Methylthio-D-ribose [extracellular space] + H+ [extracellular space] <-> 5-Methylthio-D-ribose [cytosol] + H+ [cytosol]

2. L arabinitol transport via passive diffusion (ABTt_1)
   L Arabinitol [extracellular space] <-> L Arabinitol [cytosol]

3. L-arabinose transport via ABC system (ARBabc), EC 3.6.3.17
   ATP [cytosol] + H2O [cytosol] + L-Arabinose [extracellular space] -> ADP [cytosol] + L-Arabinose [cytosol] + H+ [cytosol] + Phosphate [cytosol]
   Genes: WP_005425469.1 or (NQ503_RS01130 [WP_005421763_1] and NQ503_RS02105 [WP_005425873_1] and WP_044924653.1)

4. L-arabinose transport via proton symport (ARBt2r)
   L-Arabinose [extracellular space] + H+ [extracellular space] <-> L-Arabinose [cytosol] + H+ [cytosol]
   Genes: NQ503_RS03710 [WP_005422076_1]

5. L aspartate reversible transport via proton symport (ASPt2r)
   L-Aspartate [extracellular space] + H+ [extracellular space] <-> L-Aspartate [cytosol] + H+ [cytosol]
   Genes: NQ503_RS13255 [WP_044926162_1]

6. Beta Alanine transport in via proton symport (BALAt2r)
   Beta-Alanine [extracellular space] + H+ [extracellular space] -> Beta-Alanine [cytosol] + H+ [cytosol]

7. Calcium efflux  via ABC system (CA2abc1), EC 3.6.3, 3.6.3.8
   ATP [cytosol] + Calcium [cytosol] + H2O [cytosol] -> ADP [cytosol] + H+ [cytosol] + Phosphate [cytosol] + Calcium [extracellular space]
   Genes: NQ503_RS11240 [WP_005427485_1]

8. Cadmium transport out via ABC system (CD2abc1), EC 3.6.3.46
   ATP [cytosol] + Cadmium [cytosol] + H2O [cytosol] -> ADP [cytosol] + H+ [cytosol] + Phosphate [cytosol] + Cadmium [extracellular space]
   Genes: NQ503_RS10950 [WP_005422136_1] or NQ503_RS13810 [WP_005427813_1]

9. Cadminum transport out via antiport (CD2t4)
   Cadmium [cytosol] + H+ [extracellular space] + Potassium [extracellular space] -> H+ [cytosol] + Potassium [cytosol] + Cadmium [extracellular space]
   Genes: NQ503_RS13180 [WP_044925735_1]

10. Citrate transport in via Ni complex (CITt12)
   Citrate [extracellular space] + H+ [extracellular space] + Nickel [extracellular space] -> Citrate [cytosol] + H+ [cytosol] + Nickel [cytosol]

11. Cobalt transport via ABC system (COabc)
   ATP [cytosol] + H2O [cytosol] + Co2+ [extracellular space] -> ADP [cytosol] + Co2+ [cytosol] + H+ [cytosol] + Phosphate [cytosol]
   Genes: (NQ503_RS14495 [WP_005428127_1] and NQ503_RS14500 [WP_005428129_1]) or (NQ503_RS13205 [WP_005425299_1] and NQ503_RS13200 [WP_005425300_1] and NQ503_RS13195 [WP_005425301_1])

12. Cytosine transport in via proton symport (CSNt2)
   Cytosine [extracellular space] + H+ [extracellular space] -> Cytosine [cytosol] + H+ [cytosol]
   Genes: codB [WP_005421754_1]

13. Copper export via ATPase (Cut1), EC 3.6.3.4
   ATP [cytosol] + Cu2+ [cytosol] + H2O [cytosol] -> ADP [cytosol] + H+ [cytosol] + Phosphate [cytosol] + Cu2+ [extracellular space]
   Genes: NQ503_RS01325 [WP_044925776_1]

14. Cys Gly transport in via symport (CYSGLYt2ir)
   Cys-Gly [extracellular space] + H+ [extracellular space] -> Cys-Gly [cytosol] + H+ [cytosol]

15. D-alanine transport via proton symport (DALAt2r)
   D-Alanine [extracellular space] + H+ [extracellular space] <-> D-Alanine [cytosol] + H+ [cytosol]
   Genes: NQ503_RS09220 [WP_005424614_1] or NQ503_RS14575 [WP_022389081_1]

16. Dodecanoate transport via proton symport (DDCAt2pp)
   Dodecanoate (n-C12:0) [periplasm] + H+ [periplasm] -> Dodecanoate (n-C12:0) [cytosol] + H+ [cytosol]

17. Dextrin transport in via proton symport (DEXTRINt2)
   H+ [extracellular space] + Dextrin [extracellular space] -> H+ [cytosol] + Dextrin [cytosol]

18. D-serine transport via proton symport (DSERt2)
   H+ [extracellular space] + D-Serine [extracellular space] <-> H+ [cytosol] + D-Serine [cytosol]
   Genes: NQ503_RS14575 [WP_022389081_1]

19. Iron (II) transport via ABC system (FE2abc)
   ATP [cytosol] + H2O [cytosol] + Fe2+ [extracellular space] -> ADP [cytosol] + Fe2+ [cytosol] + H+ [cytosol] + Phosphate [cytosol]
   Genes: obgE [WP_005422789_1] or feoB [WP_005423260_1] or era [WP_005424456_1] or hflX [WP_005428094_1] or (feoB [WP_005423260_1] and NQ503_RS03220 [WP_005424329_1])

20. Folate transport via proton simport (FOLt)
   H+ [extracellular space] + Folate [extracellular space] <-> H+ [cytosol] + Folate [cytosol]

21. Fumarate reversible transport via symport (FUMt2r)
   Fumarate [extracellular space] + H+ [extracellular space] <-> Fumarate [cytosol] + H+ [cytosol]
   Genes: NQ503_RS06255 [WP_044925712_1]

22. Galactitol transport via PEP:Pyr PTS (GALTpts)
   Phosphoenolpyruvate [cytosol] + Galactitol [extracellular space] -> Galactitol 1-phosphate [cytosol] + Pyruvate [cytosol]

23. D-gluconate transport via proton symport, reversible (GLCNt2r)
   D-Gluconate [extracellular space] + H+ [extracellular space] <-> D-Gluconate [cytosol] + H+ [cytosol]
   Genes: NQ503_RS06890 [WP_005422419_1]

24. D-glucose transport via PEP:Pyr PTS (GLCpts)
   Phosphoenolpyruvate [cytosol] + D-Glucose [extracellular space] -> D-Glucose 6-phosphate [cytosol] + Pyruvate [cytosol]
   Genes: ptsP [WP_005428347_1] and NQ503_RS14950 [WP_005428348_1] and NQ503_RS14960 [WP_005428353_1]

25. L-glutamate transport via ABC system (GLUabc), EC 3.6.3.21
   ATP [cytosol] + H2O [cytosol] + L-Glutamate [extracellular space] -> ADP [cytosol] + L-Glutamate [cytosol] + H+ [cytosol] + Phosphate [cytosol]
   Genes: NQ503_RS14265 [WP_022389139_1] and NQ503_RS16100 [WP_044925881_1]

26. L glutamate transport via proton symport  reversible (GLUt2r)
   L-Glutamate [extracellular space] + H+ [extracellular space] <-> L-Glutamate [cytosol] + H+ [cytosol]
   Genes: NQ503_RS13255 [WP_044926162_1]

27. Glucan transport via ATP transporter (GLUCAN2abc)
   ATP [cytosol] + H2O [cytosol] + Beta-1,3/1,4-glucan (Barley, n=6, Glc beta1->3,4 Glc) [extracellular space] -> ADP [cytosol] + H+ [cytosol] + Phosphate [cytosol] + Beta-1,3/1,4-glucan (Barley, n=6, Glc beta1->3,4 Glc) [cytosol]

28. Glucan transport via ATP transporter (GLUCANabc)
   ATP [cytosol] + H2O [cytosol] + Beta-1,3/1,4-glucan (Barley, n=4, Glc beta1->3,4 Glc) [extracellular space] -> ADP [cytosol] + H+ [cytosol] + Phosphate [cytosol] + Beta-1,3/1,4-glucan (Barley, n=4, Glc beta1->3,4 Glc) [cytosol]

29. Na+/glutamate symport (GLUt4)
   L-Glutamate [extracellular space] + Sodium [extracellular space] -> L-Glutamate [cytosol] + Sodium [cytosol]
   Genes: NQ503_RS13255 [WP_044926162_1]

30. Glycine betaine transport via proton symport, reversible (GLYBt2r)
   Glycine betaine [extracellular space] + H+ [extracellular space] <-> Glycine betaine [cytosol] + H+ [cytosol]

31. Hexadecanoate transport via proton symport (HDCAt2pp)
   H+ [periplasm] + Hexadecanoate (n-C16:0) [periplasm] -> H+ [cytosol] + Hexadecanoate (n-C16:0) [cytosol]
   Genes: NQ503_RS05935 [WP_044925911_1]

32. L isoleucine reversible transport via proton symport (ILEt2r)
   H+ [extracellular space] + L-Isoleucine [extracellular space] <-> H+ [cytosol] + L-Isoleucine [cytosol]
   Genes: NQ503_RS16120 [WP_044925879_1] and NQ503_RS17815 [WP_082246513_1]

33. Inositol transport in via proton symport (INSTt2)
   H+ [extracellular space] + Myo-Inositol [extracellular space] <-> H+ [cytosol] + Myo-Inositol [cytosol]

34. Potassium transport via uniport (facilitated diffusion) (Kt1)
   Potassium [extracellular space] -> Potassium [cytosol]
   Genes: NQ503_RS04260 [WP_005427174_1]

35. Lactose transport via ABC system (import) (LCTSabc)
   ATP [cytosol] + H2O [cytosol] + Lactose [extracellular space] -> ADP [cytosol] + H+ [cytosol] + Lactose [cytosol] + Phosphate [cytosol]
   Genes: NQ503_RS02545 [WP_005424121_1] and NQ503_RS02110 [WP_005425875_1] and NQ503_RS16395 [WP_005426142_1]

36. L leucine reversible transport via proton symport (LEUt2r)
   H+ [extracellular space] + L-Leucine [extracellular space] <-> H+ [cytosol] + L-Leucine [cytosol]
   Genes: NQ503_RS16120 [WP_044925879_1] and NQ503_RS17815 [WP_082246513_1]

37. Laminoribiose transport via ABC-transporter (LMN2abc)
   ATP [cytosol] + H2O [cytosol] + Laminaribiose [extracellular space] -> ADP [cytosol] + H+ [cytosol] + Phosphate [cytosol] + Laminaribiose [cytosol]

38. Malate HNa lactate antiporter (MALt10)
   L-Lactate [cytosol] + Sodium [cytosol] + 2 H+ [extracellular space] + L-Malate [extracellular space] -> 2 H+ [cytosol] + L-Malate [cytosol] + L-Lactate [extracellular space] + Sodium [extracellular space]
   Genes: NQ503_RS04605 [WP_005427001_1]

39. L malate reversible transport via proton symport (MALt2r)
   H+ [extracellular space] + L-Malate [extracellular space] <-> H+ [cytosol] + L-Malate [cytosol]
   Genes: NQ503_RS06255 [WP_044925712_1]

40. Maltose transport via ABC system (MALTabc), EC 3.6.3.19
   ATP [cytosol] + H2O [cytosol] + Maltose [extracellular space] -> ADP [cytosol] + H+ [cytosol] + Maltose [cytosol] + Phosphate [cytosol]
   Genes: NQ503_RS16975 [WP_005423663_1] and NQ503_RS16410 [WP_044925871_1] and NQ503_RS13725 [WP_044926192_1]

41. MALTHPabc
   ATP [cytosol] + H2O [cytosol] + Maltoheptaose [extracellular space] -> ADP [cytosol] + H+ [cytosol] + Maltoheptaose [cytosol] + Phosphate [cytosol]

42. MAN1P transport inout via proton symport (MAN1Pt6)
   H+ [extracellular space] + D-Mannose 1-phosphate [extracellular space] <-> H+ [cytosol] + D-Mannose 1-phosphate [cytosol]

43. L-methionine transport via ABC system (METabc)
   ATP [cytosol] + H2O [cytosol] + L-Methionine [extracellular space] -> ADP [cytosol] + H+ [cytosol] + L-Methionine [cytosol] + Phosphate [cytosol]
   Genes: NQ503_RS02585 [WP_005424104_1] and NQ503_RS02580 [WP_005424105_1] and NQ503_RS02575 [WP_005424107_1]

44. Magnesium transport via ABC system (MG2abc), EC 3.6.3.2
   ATP [cytosol] + H2O [cytosol] + Magnesium [extracellular space] -> ADP [cytosol] + H+ [cytosol] + Magnesium [cytosol] + Phosphate [cytosol]
   Genes: WP_005425440.1

45. Magnesium transport in/out via permease (no H+) (MGt5)
   Magnesium [extracellular space] -> Magnesium [cytosol]
   Genes: mgtE [WP_005424668_1]

46. Molybdate transport via ABC system (MOBDabc), EC 3.6.3.29
   ATP [cytosol] + H2O [cytosol] + Molybdate [extracellular space] -> ADP [cytosol] + H+ [cytosol] + Molybdate [cytosol] + Phosphate [cytosol]
   Genes: NQ503_RS03605 [WP_005422119_1] and modB [WP_005422120_1] and WP_005422121.1

47. O-antigen unit (O5) translocase (OAO5t3pp)
   H+ [periplasm] + Undecaprenyl diphosphate galactose-rhamnose-mannose-abequose-acetyl [cytosol] -> H+ [cytosol] + Undecaprenyl diphosphate galactose-rhamnose-mannose-abequose-acetyl [periplasm]

48. O-antigen unit (O5) translocase (OAO5t3ex)
   Undecaprenyl diphosphate galactose-rhamnose-mannose-abequose-acetyl [periplasm] -> Undecaprenyl diphosphate galactose-rhamnose-mannose-abequose-acetyl [extracellular space]

49. Octadecanoate transport via proton symport (OCDCAt2pp)
   H+ [periplasm] + Octadecanoate (n-C18:0) [periplasm] -> H+ [cytosol] + Octadecanoate (n-C18:0) [cytosol]

50. Octadecenoate transport via proton symport (OCDCEAt2pp)
   H+ [periplasm] + Octadecenoate (n-C18:1) [periplasm] -> H+ [cytosol] + Octadecenoate (n-C18:1) [cytosol]

51. Phosphate transport via ABC system (PIabc), EC 3.6.3.27
   ATP [cytosol] + H2O [cytosol] + Phosphate [extracellular space] -> ADP [cytosol] + H+ [cytosol] + 2 Phosphate [cytosol]
   Genes: pstB [WP_005428502_1] or (pstB [WP_005428502_1] and NQ503_RS15300 [WP_005428510_1] and pstC [WP_022388305_1] and WP_044926285.1)

52. Phosphate transport in/out via three Na+ symporter (PIt7)
   3 Sodium [extracellular space] + Phosphate [extracellular space] -> 3 Sodium [cytosol] + Phosphate [cytosol]
   Genes: NQ503_RS03945 [WP_005421901_1]

53. Putrescine transport via ABC system (PTRCabc), EC 3.6.3.31
   ATP [cytosol] + H2O [cytosol] + Putrescine [extracellular space] -> ADP [cytosol] + H+ [cytosol] + Phosphate [cytosol] + Putrescine [cytosol]
   Genes: NQ503_RS10810 [WP_005422198_1] and WP_005422200.1 and WP_005422202.1 and NQ503_RS10795 [WP_005422203_1]

54. Raffinose transport in via proton symport (RAFFINt2)
   H+ [extracellular space] + Raffinose [extracellular space] -> H+ [cytosol] + Raffinose [cytosol]

55. D-ribose transport via ABC system (RIBabc), EC 3.6.3.17
   ATP [cytosol] + H2O [cytosol] + D-Ribose [extracellular space] -> ADP [cytosol] + H+ [cytosol] + Phosphate [cytosol] + D-Ribose [cytosol]
   Genes: (NQ503_RS16800 [WP_005423735_1] and NQ503_RS10230 [WP_005425413_1] and NQ503_RS14200 [WP_005427993_1]) or (NQ503_RS03050 [WP_005424296_1] and NQ503_RS03055 [WP_005424298_1] and NQ503_RS03060 [WP_005424299_1] and NQ503_RS03065 [WP_005424300_1])

56. Riboflavin transport in via proton symport (RIBFLVt2)
   H+ [extracellular space] + Riboflavin [extracellular space] -> H+ [cytosol] + Riboflavin [cytosol]
   Genes: NQ503_RS14990 [WP_005428368_1]

57. Spermidine transport via ABC system (SPMDabc), EC 3.6.3.31
   ATP [cytosol] + H2O [cytosol] + Spermidine [extracellular space] -> ADP [cytosol] + H+ [cytosol] + Phosphate [cytosol] + Spermidine [cytosol]
   Genes: NQ503_RS10810 [WP_005422198_1] and WP_005422200.1 and WP_005422202.1 and NQ503_RS10795 [WP_005422203_1]

58. Sulfur diffusion (St)
   Sulfur [extracellular space] <-> Sulfur [cytosol]
   Genes: none (spontaneous)

59. Thymine transport inout via proton symport (THMt6)
   H+ [extracellular space] + Thymine [extracellular space] <-> H+ [cytosol] + Thymine [cytosol]

60. Uracil transport in via proton symport (URAt2)
   H+ [extracellular space] + Uracil [extracellular space] -> H+ [cytosol] + Uracil [cytosol]
   Genes: uraA [WP_044925460_1]

61. Urate permease (URATEt_1)
   H+ [extracellular space] + Urate [extracellular space] <-> H+ [cytosol] + Urate [cytosol]

62. L valine reversible transport via proton symport (VALt2r)
   H+ [extracellular space] + L-Valine [extracellular space] <-> H+ [cytosol] + L-Valine [cytosol]
   Genes: NQ503_RS16120 [WP_044925879_1] and NQ503_RS17815 [WP_082246513_1]

63. Xanthine transport in via proton symport (XANt2)
   H+ [extracellular space] + Xanthine [extracellular space] -> H+ [cytosol] + Xanthine [cytosol]
   Genes: WP_044925740.1

64. Xylotriose ABC transport (XYL3abc)
   ATP [cytosol] + H2O [cytosol] + Xylotriose [extracellular space] -> ADP [cytosol] + H+ [cytosol] + Phosphate [cytosol] + Xylotriose [cytosol]

65. D-xylose transport via ABC system (XYLabc)
   ATP [cytosol] + H2O [cytosol] + D-Xylose [extracellular space] -> ADP [cytosol] + H+ [cytosol] + Phosphate [cytosol] + D-Xylose [cytosol]
   Genes: (NQ503_RS13455 [WP_005427649_1] and NQ503_RS14195 [WP_005427992_1] and NQ503_RS14200 [WP_005427993_1]) or (NQ503_RS14340 [WP_005428056_1] and NQ503_RS14365 [WP_005428066_1] and NQ503_RS14370 [WP_022389106_1])

66. Oligo-xylan ABC transport (XYLANabc)
   ATP [cytosol] + H2O [cytosol] + Xylan (4 backbone units, 1 glcur side chain) [extracellular space] -> ADP [cytosol] + H+ [cytosol] + Phosphate [cytosol] + Xylan (4 backbone units, 1 glcur side chain) [cytosol]

67. Xylobiose ABC transport (XYLBabc)
   ATP [cytosol] + H2O [cytosol] + Xylobiose [extracellular space] -> ADP [cytosol] + H+ [cytosol] + Phosphate [cytosol] + Xylobiose [cytosol]

68. Zinc transport out via antiport (ZN2t4)
   Zinc [cytosol] + H+ [extracellular space] + Potassium [extracellular space] -> H+ [cytosol] + Potassium [cytosol] + Zinc [extracellular space]
   Genes: NQ503_RS13180 [WP_044925735_1]

69. Nitrite transport in via proton symport, reversible (NO2t2r)
   H+ [extracellular space] + Nitrite [extracellular space] <-> H+ [cytosol] + Nitrite [cytosol]
   Genes: NQ503_RS10675 [WP_005422262_1]

70. Nitrite transport out via proton antiport (NO2t3)
   Nitrite [cytosol] + H+ [extracellular space] -> H+ [cytosol] + Nitrite [extracellular space]
   Genes: NQ503_RS10675 [WP_005422262_1]